One subsystem of Psychrobacter_cryohalolentis_S28_bc23_testmultiplegenomes (TheMEMOLab/SalmonMicrobialGenomeAtlas_SMGA), a genome-scale metabolic model of Psychrobacter cryohalolentis: 10 reactions and 6 genes.

reaction | equation | compartment | EC | gene rule | PMID
acyl-carrier protein synthase | apoprotein + Coenzyme A → acyl carrier protein + proton + adenosine 3,5-bismonophosphate(4-) | cytosol | 2.7.8.7 | - | -
3-methyl-2-oxobutanoate hydroxymethyltransferase | 3-methyl-2-oxobutanoate + Water + 5,10-Methylenetetrahydrofolate → 2-Dehydropantoate + 5,6,7,8-Tetrahydrofolate | cytosol | 2.1.2.11 | Psychrobacter_cryohalolentis_S28_bc23__testmultiplegenomes.RAST.CDS.129 | -
pantothenate synthase | beta-alanine + ATP + (R)-Pantoate → AMP + proton + (R)-Pantothenate + Diphosphate | cytosol | 6.3.2.1 | Psychrobacter_cryohalolentis_S28_bc23__testmultiplegenomes.RAST.CDS.130 | -
Pantothenate Kinase | ATP + (R)-Pantothenate → D-4-Phosphopantothenate + ADP + proton | cytosol | 2.7.1.33 | Psychrobacter_cryohalolentis_S28_bc23__testmultiplegenomes.RAST.CDS.379 | -
Phosphopantothenate-Cysteine Ligase | D-4-Phosphopantothenate + ATP + L-cysteine → N-((R)-4-Phosphopantothenoyl)-L-cysteine + AMP + proton + Diphosphate | cytosol | 6.3.2, 6.3.2.5 | Psychrobacter_cryohalolentis_S28_bc23__testmultiplegenomes.RAST.CDS.2285 | -
Phosphopantothenoylcysteine Decarboxylase | N-((R)-4-Phosphopantothenoyl)-L-cysteine + proton → Carbon dioxide + Pantetheine 4-phosphate | cytosol | 4.1.1.36 | Psychrobacter_cryohalolentis_S28_bc23__testmultiplegenomes.RAST.CDS.2285 | -
Phosphopantetheine Adenylyltransferase (Ec 2.7.7.3) | ATP + proton + Pantetheine 4-phosphate → Dephospho-CoA + Diphosphate | cytosol | - | Psychrobacter_cryohalolentis_S28_bc23__testmultiplegenomes.RAST.CDS.394 | -
Dephospho Coenzyme A Kinase | ATP + Dephospho-CoA → ADP + Coenzyme A + proton | cytosol | 2.7.1.24 | Psychrobacter_cryohalolentis_S28_bc23__testmultiplegenomes.RAST.CDS.67 | -
ATP:Pantothenate 4-Phosphotransferase | ATP + pantetheine ⇌ ADP + proton + Pantetheine 4-phosphate | cytosol | - | Psychrobacter_cryohalolentis_S28_bc23__testmultiplegenomes.RAST.CDS.379 | -
(R)-4-Phosphopantothenate:L-Cysteine Ligase Ec:6.3.2.5 | D-4-Phosphopantothenate + CTP + L-cysteine → N-((R)-4-Phosphopantothenoyl)-L-cysteine + CMP + proton + Diphosphate | cytosol | - | Psychrobacter_cryohalolentis_S28_bc23__testmultiplegenomes.RAST.CDS.2285 | -

Genes: Psychrobacter_cryohalolentis_S28_bc23__testmultiplegenomes.RAST.CDS.67, Psychrobacter_cryohalolentis_S28_bc23__testmultiplegenomes.RAST.CDS.129, Psychrobacter_cryohalolentis_S28_bc23__testmultiplegenomes.RAST.CDS.130, Psychrobacter_cryohalolentis_S28_bc23__testmultiplegenomes.RAST.CDS.379, Psychrobacter_cryohalolentis_S28_bc23__testmultiplegenomes.RAST.CDS.2285, Psychrobacter_cryohalolentis_S28_bc23__testmultiplegenomes.RAST.CDS.394

Subsystem: CoA synthesis